One subsystem of 1124 (emmaatlls/git_repository_emma), a genome-scale metabolic model of an organism or community that the file does not name: 3 reactions.
The model file names no subsystems; reactions are grouped by the subsystem or pathway that their identifiers have in BiGG, VMH, KEGG or MetaCyc, so a group may be only a fragment of its pathway.

- 2,3-Dihydroxybenzoate [cytosol] + H+ [cytosol] -> 2,3-dihydroxybenzoate [extracellular space]. DH23t, no gene assigned.
Boundary reactions, cytosol, both ways: 4-Aminobenzoate.
Boundary reactions, extracellular space, leaves the system: Acetamide.

Subsystem: Transport of unknown mechanism